Transport in Saccharomyces cerevisiae S288C (part 29 of 40)
Subsystem of modelSCE_BGL (edkerk/pcSecYeastSpecies), a genome-scale metabolic model of Saccharomyces cerevisiae S288C. It holds 9744 reactions and 290 genes.
The model file names no subsystems; reactions are grouped by the subsystem or pathway that their identifiers have in BiGG, VMH, KEGG or MetaCyc, so a group may be only a fragment of its pathway.

6970. YMR306W_Post_translation_PSTA_sec_BIP_NEFS_complex
   45 H2O [cytoplasm] + 45 ATP [cytoplasm] + YMR306W_translocate_3 [cytoplasm] -> 45 H+ [cytoplasm] + 45 phosphate [cytoplasm] + 45 ADP [cytoplasm] + YMR306W [endoplasmic reticulum]

6971. YMR306W_M9_Survaliancecplx formation of misfoled protein_Yos9p_Hrd1p_Hrd3p
   8 Ubiquitin_for_Transfer [cytoplasm] + YMR306W_M9_misf_G5 [endoplasmic reticulum] -> 8 Ubiquitin [cytoplasm] + YMR306W_M9_misf_G6 [cytoplasm]

6972. YMR306W M9 ERAD sec Dsk2p Rad23p Png1p Uba1p complex
   YMR306W_M9_misf_G6 [cytoplasm] -> 16 N-acetyl-alpha-D-glucosamine 1-phosphate [cytoplasm] + 56 D-mannose [endoplasmic reticulum] + YMR306W_misfolding [cytoplasm]

6973. YMR306W_M8_COPII_common_ERGLA_Sec12p_Sar1p_Sec23p_Sec24p_Erv29p COPII formation
   YMR306W_M8_COP_coated [endoplasmic reticulum] -> YMR306W_M8_COP_coated [cytoplasm]

6974. YMR306W_M8_COPII_common_ERGLA_Ypt1p_Uso1p_bug1p_Bet3p_Bet5p_Trs20p_Trs23p_Trs31p_Trs33p COPII fusion
   H2O [cytoplasm] + GTP [cytoplasm] + YMR306W_M8_COP_coated [cytoplasm] -> H+ [cytoplasm] + phosphate [cytoplasm] + GDP [cytoplasm] + YMR306W_M8 [Golgi]

6975. YMR306W M8 GNG G4 mature transportFromGolgiToOthercompartment
   YMR306W_M8_GNG_G4_mature [Golgi] -> YMR306W_folding [mitochondrion]

6976. r_0005_2_complex_formation
   YMR306W_folding [mitochondrion] -> r_0005_2_complex [cytoplasm]

6977. Importing YMR313C into lp
   YMR313C_peptide [cytoplasm] -> YMR313C_peptide [lipid particle]

6978. export YMR313C subunit from lp
   YMR313C_subunit [lipid particle] -> YMR313C_subunit [cytoplasm]

6979. YMR319C_Post_translation_PSTA_sec_BIP_NEFS_complex
   14 H2O [cytoplasm] + 14 ATP [cytoplasm] + YMR319C_translocate_3 [cytoplasm] -> 14 H+ [cytoplasm] + 14 phosphate [cytoplasm] + 14 ADP [cytoplasm] + YMR319C [endoplasmic reticulum]

6980. YMR319C_Survaliancecplx formation of misfoled protein_Yos9p_Hrd1p_Hrd3p
   8 Ubiquitin_for_Transfer [cytoplasm] + YMR319C_misf_G5 [endoplasmic reticulum] -> 8 Ubiquitin [cytoplasm] + YMR319C_misf_G6 [cytoplasm]

6981. YMR319C_COPII_common_ERGLA_Sec12p_Sar1p_Sec23p_Sec24p_Erv29p COPII formation
   YMR319C_COP_coated [endoplasmic reticulum] -> YMR319C_COP_coated [cytoplasm]

6982. YMR319C_COPII_common_ERGLA_Ypt1p_Uso1p_bug1p_Bet3p_Bet5p_Trs20p_Trs23p_Trs31p_Trs33p COPII fusion
   H2O [cytoplasm] + GTP [cytoplasm] + YMR319C_COP_coated [cytoplasm] -> H+ [cytoplasm] + phosphate [cytoplasm] + GDP [cytoplasm] + YMR319C [Golgi]

6983. YMR319C mature LDSV Arf1p Sec3p Sec5p Sec6p Sec8p Sec10p Sec15p Exo70p Exo84p Sec4p Chc1p Clc1p
   H2O [cytoplasm] + GTP [cytoplasm] + YMR319C_mature [Golgi] -> H+ [cytoplasm] + phosphate [cytoplasm] + GDP [cytoplasm] + YMR319C_folding [cell envelope]

6984. r_1178_1_complex_formation
   YMR319C_folding [cell envelope] -> r_1178_1_complex [cytoplasm]

6985. Importing YNL003C into m
   YNL003C_peptide [cytoplasm] -> YNL003C_peptide [mitochondrion]

6986. export YNL003C subunit from m
   YNL003C_subunit [mitochondrion] -> YNL003C_subunit [cytoplasm]

6987. YNL029C Signal peptidase
   H2O [cytoplasm] + YNL029C_translocate_3 [cytoplasm] -> YNL029C [endoplasmic reticulum] + YNL029C_sp [endoplasmic reticulum]

6988. YNL029C_export sp to cytosol
   YNL029C_sp [endoplasmic reticulum] -> YNL029C_sp [cytoplasm]

6989. YNL029C M9 ERADM sec Sbh1p Sss1p Ssh1p Cdc48p Ubx2p Ufd1p Npl4p complex
   8 Ubiquitin_for_Transfer [cytoplasm] + YNL029C_M9_misf_G5 [endoplasmic reticulum] -> 8 Ubiquitin [cytoplasm] + YNL029C_M9_misf_G6 [cytoplasm]

6990. YNL029C M9 ERAD sec Dsk2p Rad23p Png1p Uba1p complex
   YNL029C_M9_misf_G6 [cytoplasm] -> 2 N-acetyl-alpha-D-glucosamine 1-phosphate [cytoplasm] + 7 D-mannose [endoplasmic reticulum] + YNL029C_misfolding [cytoplasm]

6991. YNL029C_M8_COPII_common_ERGLA_Sec12p_Sar1p_Sec23p_Sec24p_Erv29p COPII formation
   YNL029C_M8_COP_coated [endoplasmic reticulum] -> YNL029C_M8_COP_coated [cytoplasm]

6992. YNL029C_M8_COPII_common_ERGLA_Ypt1p_Uso1p_bug1p_Bet3p_Bet5p_Trs20p_Trs23p_Trs31p_Trs33p COPII fusion
   H2O [cytoplasm] + GTP [cytoplasm] + YNL029C_M8_COP_coated [cytoplasm] -> H+ [cytoplasm] + phosphate [cytoplasm] + GDP [cytoplasm] + YNL029C_M8 [Golgi]

6993. YNL029C M8 GNG G4 mature GLER COPI formation Arf1p Gea1p Gea2p Rer1p Erd2p Cop1p Sec26p Sec27p Sec21p Ret2p Sec28p Ret3p
   2 H2O [cytoplasm] + 2 GTP [cytoplasm] + YNL029C_M8_GNG_G4_mature [Golgi] -> 2 H+ [cytoplasm] + 2 phosphate [cytoplasm] + 2 GDP [cytoplasm] + YNL029C_M8_GNG_G4_mature_COPI_G1 [cytoplasm]

6994. YNL029C M8 GNG G4 mature GLER COPI uncoating and fission Rer1p Ret2p Cop1p Sec27p Sec21p Bet1p
   YNL029C_M8_GNG_G4_mature_COPI_G1 [cytoplasm] -> YNL029C_mature [endoplasmic reticulum]

6995. Importing YNL037C into m
   YNL037C_peptide [cytoplasm] -> YNL037C_peptide [mitochondrion]

6996. export YNL037C subunit from m
   YNL037C_subunit [mitochondrion] -> YNL037C_subunit [cytoplasm]

6997. YNL038W_Post_translation_PSTB_sec_Get1_Get2_complex
   YNL038W_translocate_2 [cytoplasm] -> YNL038W [endoplasmic reticulum]

6998. YNL038W_GPI_removes the acyl chain from the inositol_Bst1p
   YNL038W_GPI_G1 [endoplasmic reticulum] -> palmitate [endoplasmic reticulum membrane] + YNL038W_GPI_G2 [endoplasmic reticulum]

6999. YNL038W_GPI_G6_Survaliancecplx formation of misfoled protein_Yos9p_Hrd1p_Hrd3p
   8 Ubiquitin_for_Transfer [cytoplasm] + YNL038W_GPI_G6_misf_G5 [endoplasmic reticulum] -> 8 Ubiquitin [cytoplasm] + YNL038W_GPI_G6_misf_G6 [cytoplasm]

7000. YNL038W_GPI_G6_COPII_GPI_ERGLB_Sec13p_Sec31p_Sec16p_Sed4p_Sec5p_Sec17p COPII formation
   YNL038W_GPI_G6_GPI_G1_COP [endoplasmic reticulum] -> YNL038W_GPI_G6_GPI_G2_COP [cytoplasm]

7001. YNL038W_GPI_G6_COPII_GPI_ERGLB_Ypt1p_Uso1p_bug1p_Bet3p_Bet5p_Trs20p_Trs23p_Trs31p_Trs33p COPII fusion
   H2O [cytoplasm] + GTP [cytoplasm] + YNL038W_GPI_G6_GPI_G2_COP [cytoplasm] -> H+ [cytoplasm] + phosphate [cytoplasm] + GDP [cytoplasm] + YNL038W_GPI_G6 [Golgi]

7002. YNL038W GPI G6 mature transportFromGolgiToOthercompartment
   YNL038W_GPI_G6_mature [Golgi] -> YNL038W_folding [cytoplasm]

7003. YNL048W Signal peptidase
   H2O [cytoplasm] + YNL048W_translocate_3 [cytoplasm] -> YNL048W [endoplasmic reticulum] + YNL048W_sp [endoplasmic reticulum]

7004. YNL048W_export sp to cytosol
   YNL048W_sp [endoplasmic reticulum] -> YNL048W_sp [cytoplasm]

7005. YNL048W M9 ERADM sec Sbh1p Sss1p Ssh1p Cdc48p Ubx2p Ufd1p Npl4p complex
   8 Ubiquitin_for_Transfer [cytoplasm] + YNL048W_M9_misf_G5 [endoplasmic reticulum] -> 8 Ubiquitin [cytoplasm] + YNL048W_M9_misf_G6 [cytoplasm]

7006. YNL048W M9 ERAD sec Dsk2p Rad23p Png1p Uba1p complex
   YNL048W_M9_misf_G6 [cytoplasm] -> 8 N-acetyl-alpha-D-glucosamine 1-phosphate [cytoplasm] + 28 D-mannose [endoplasmic reticulum] + YNL048W_misfolding [cytoplasm]

7007. YNL048W_M8_COPII_common_ERGLA_Sec12p_Sar1p_Sec23p_Sec24p_Erv29p COPII formation
   YNL048W_M8_COP_coated [endoplasmic reticulum] -> YNL048W_M8_COP_coated [cytoplasm]

7008. YNL048W_M8_COPII_common_ERGLA_Ypt1p_Uso1p_bug1p_Bet3p_Bet5p_Trs20p_Trs23p_Trs31p_Trs33p COPII fusion
   H2O [cytoplasm] + GTP [cytoplasm] + YNL048W_M8_COP_coated [cytoplasm] -> H+ [cytoplasm] + phosphate [cytoplasm] + GDP [cytoplasm] + YNL048W_M8 [Golgi]

7009. YNL048W M8 GNG G4 mature GLER COPI formation Arf1p Gea1p Gea2p Rer1p Erd2p Cop1p Sec26p Sec27p Sec21p Ret2p Sec28p Ret3p
   2 H2O [cytoplasm] + 2 GTP [cytoplasm] + YNL048W_M8_GNG_G4_mature [Golgi] -> 2 H+ [cytoplasm] + 2 phosphate [cytoplasm] + 2 GDP [cytoplasm] + YNL048W_M8_GNG_G4_mature_COPI_G1 [cytoplasm]

7010. YNL048W M8 GNG G4 mature GLER COPI uncoating and fission Rer1p Ret2p Cop1p Sec27p Sec21p Bet1p
   YNL048W_M8_GNG_G4_mature_COPI_G1 [cytoplasm] -> YNL048W_mature [endoplasmic reticulum]

7011. YNL048W_M8_GNG_G4_mature_GLER3_final demand
   YNL048W_mature [endoplasmic reticulum] -> YNL048W_folding [endoplasmic reticulum membrane]

7012. r_4310_fwd_complex_formation
   YNL048W_folding [endoplasmic reticulum membrane] -> r_4310_fwd_complex [cytoplasm]

7013. r_4310_rvs_complex_formation
   YNL048W_folding [endoplasmic reticulum membrane] -> r_4310_rvs_complex [cytoplasm]

7014. r_4311_fwd_complex_formation
   YNL048W_folding [endoplasmic reticulum membrane] -> r_4311_fwd_complex [cytoplasm]

7015. r_4311_rvs_complex_formation
   YNL048W_folding [endoplasmic reticulum membrane] -> r_4311_rvs_complex [cytoplasm]

7016. r_4678_complex_formation
   YNL048W_folding [endoplasmic reticulum membrane] -> r_4678_complex [cytoplasm]

7017. r_4679_complex_formation
   YNL048W_folding [endoplasmic reticulum membrane] -> r_4679_complex [cytoplasm]

7018. Importing YNL052W into m
   YNL052W_peptide [cytoplasm] -> YNL052W_peptide [mitochondrion]

7019. export YNL052W subunit from m
   YNL052W_subunit [mitochondrion] -> YNL052W_subunit [cytoplasm]

7020. YNL065W_Post_translation_PSTA_sec_BIP_NEFS_complex
   15 H2O [cytoplasm] + 15 ATP [cytoplasm] + YNL065W_translocate_3 [cytoplasm] -> 15 H+ [cytoplasm] + 15 phosphate [cytoplasm] + 15 ADP [cytoplasm] + YNL065W [endoplasmic reticulum]

7021. YNL065W_Survaliancecplx formation of misfoled protein_Yos9p_Hrd1p_Hrd3p
   8 Ubiquitin_for_Transfer [cytoplasm] + YNL065W_misf_G5 [endoplasmic reticulum] -> 8 Ubiquitin [cytoplasm] + YNL065W_misf_G6 [cytoplasm]

7022. YNL065W_COPII_common_ERGLA_Sec12p_Sar1p_Sec23p_Sec24p_Erv29p COPII formation
   YNL065W_COP_coated [endoplasmic reticulum] -> YNL065W_COP_coated [cytoplasm]

7023. YNL065W_COPII_common_ERGLA_Ypt1p_Uso1p_bug1p_Bet3p_Bet5p_Trs20p_Trs23p_Trs31p_Trs33p COPII fusion
   H2O [cytoplasm] + GTP [cytoplasm] + YNL065W_COP_coated [cytoplasm] -> H+ [cytoplasm] + phosphate [cytoplasm] + GDP [cytoplasm] + YNL065W [Golgi]

7024. YNL065W mature LDSV Arf1p Sec3p Sec5p Sec6p Sec8p Sec10p Sec15p Exo70p Exo84p Sec4p Chc1p Clc1p
   H2O [cytoplasm] + GTP [cytoplasm] + YNL065W_mature [Golgi] -> H+ [cytoplasm] + phosphate [cytoplasm] + GDP [cytoplasm] + YNL065W_folding [cell envelope]

7025. r_1795_fwd_complex_formation
   YNL065W_folding [cell envelope] -> r_1795_fwd_complex [cytoplasm]

7026. r_1795_rvs_complex_formation
   YNL065W_folding [cell envelope] -> r_1795_rvs_complex [cytoplasm]

7027. r_1816_fwd_complex_formation
   YNL065W_folding [cell envelope] -> r_1816_fwd_complex [cytoplasm]

7028. r_1816_rvs_complex_formation
   YNL065W_folding [cell envelope] -> r_1816_rvs_complex [cytoplasm]

7029. r_2190_fwd_complex_formation
   YNL065W_folding [cell envelope] -> r_2190_fwd_complex [cytoplasm]

7030. r_2190_rvs_complex_formation
   YNL065W_folding [cell envelope] -> r_2190_rvs_complex [cytoplasm]

7031. r_2191_fwd_complex_formation
   YNL065W_folding [cell envelope] -> r_2191_fwd_complex [cytoplasm]

7032. r_2191_rvs_complex_formation
   YNL065W_folding [cell envelope] -> r_2191_rvs_complex [cytoplasm]

7033. r_4493_fwd_complex_formation
   YNL065W_folding [cell envelope] -> r_4493_fwd_complex [cytoplasm]

7034. r_4493_rvs_complex_formation
   YNL065W_folding [cell envelope] -> r_4493_rvs_complex [cytoplasm]

7035. Importing YNL071W into m
   YNL071W_peptide [cytoplasm] -> YNL071W_peptide [mitochondrion]

7036. export YNL071W subunit from m
   YNL071W_subunit [mitochondrion] -> YNL071W_subunit [cytoplasm]

7037. Importing YNL073W into m
   YNL073W_peptide [cytoplasm] -> YNL073W_peptide [mitochondrion]

7038. export YNL073W subunit from m
   YNL073W_subunit [mitochondrion] -> YNL073W_subunit [cytoplasm]

7039. YNL101W_Post_translation_PSTA_sec_BIP_NEFS_complex
   18 H2O [cytoplasm] + 18 ATP [cytoplasm] + YNL101W_translocate_3 [cytoplasm] -> 18 H+ [cytoplasm] + 18 phosphate [cytoplasm] + 18 ADP [cytoplasm] + YNL101W [endoplasmic reticulum]

7040. YNL101W_Survaliancecplx formation of misfoled protein_Yos9p_Hrd1p_Hrd3p
   8 Ubiquitin_for_Transfer [cytoplasm] + YNL101W_misf_G5 [endoplasmic reticulum] -> 8 Ubiquitin [cytoplasm] + YNL101W_misf_G6 [cytoplasm]

7041. YNL101W_COPII_common_ERGLA_Sec12p_Sar1p_Sec23p_Sec24p_Erv29p COPII formation
   YNL101W_COP_coated [endoplasmic reticulum] -> YNL101W_COP_coated [cytoplasm]

7042. YNL101W_COPII_common_ERGLA_Ypt1p_Uso1p_bug1p_Bet3p_Bet5p_Trs20p_Trs23p_Trs31p_Trs33p COPII fusion
   H2O [cytoplasm] + GTP [cytoplasm] + YNL101W_COP_coated [cytoplasm] -> H+ [cytoplasm] + phosphate [cytoplasm] + GDP [cytoplasm] + YNL101W [Golgi]

7043. YNL101W_mature_Direct vacuol transit pathway_Apl6p_Aps3p_Apm3p_Apl5p_Vam3p_Clc1p_Chc1p_Arf1p_Swa2p_Vps1p
   4 H2O [cytoplasm] + 4 GTP [cytoplasm] + YNL101W_mature [Golgi] -> 4 H+ [cytoplasm] + 4 phosphate [cytoplasm] + 4 GDP [cytoplasm] + YNL101W_folding [vacuolar membrane]

7044. r_1188_2_complex_formation
   YNL101W_folding [vacuolar membrane] -> r_1188_2_complex [cytoplasm]

7045. r_1198_2_complex_formation
   YNL101W_folding [vacuolar membrane] -> r_1198_2_complex [cytoplasm]

7046. r_1204_2_complex_formation
   YNL101W_folding [vacuolar membrane] -> r_1204_2_complex [cytoplasm]

7047. r_1210_2_complex_formation
   YNL101W_folding [vacuolar membrane] -> r_1210_2_complex [cytoplasm]

7048. r_1222_2_complex_formation
   YNL101W_folding [vacuolar membrane] -> r_1222_2_complex [cytoplasm]

7049. Importing YNL129W into v
   YNL129W_peptide [cytoplasm] -> YNL129W_peptide [vacuole]

7050. export YNL129W subunit from v
   YNL129W_subunit [vacuole] -> YNL129W_subunit [cytoplasm]

7051. Importing YNL130C into m
   YNL130C_peptide [cytoplasm] -> YNL130C_peptide [mitochondrion]

7052. export YNL130C subunit from m
   YNL130C_subunit [mitochondrion] -> YNL130C_subunit [cytoplasm]

7053. YNL142W Signal peptidase
   H2O [cytoplasm] + YNL142W_translocate_3 [cytoplasm] -> YNL142W [endoplasmic reticulum] + YNL142W_sp [endoplasmic reticulum]

7054. YNL142W_export sp to cytosol
   YNL142W_sp [endoplasmic reticulum] -> YNL142W_sp [cytoplasm]

7055. YNL142W_M9_Survaliancecplx formation of misfoled protein_Yos9p_Hrd1p_Hrd3p
   8 Ubiquitin_for_Transfer [cytoplasm] + YNL142W_M9_misf_G5 [endoplasmic reticulum] -> 8 Ubiquitin [cytoplasm] + YNL142W_M9_misf_G6 [cytoplasm]

7056. YNL142W M9 ERAD sec Dsk2p Rad23p Png1p Uba1p complex
   YNL142W_M9_misf_G6 [cytoplasm] -> 2 N-acetyl-alpha-D-glucosamine 1-phosphate [cytoplasm] + 7 D-mannose [endoplasmic reticulum] + YNL142W_misfolding [cytoplasm]

7057. YNL142W_M8_COPII_common_ERGLA_Sec12p_Sar1p_Sec23p_Sec24p_Erv29p COPII formation
   YNL142W_M8_COP_coated [endoplasmic reticulum] -> YNL142W_M8_COP_coated [cytoplasm]

7058. YNL142W_M8_COPII_common_ERGLA_Ypt1p_Uso1p_bug1p_Bet3p_Bet5p_Trs20p_Trs23p_Trs31p_Trs33p COPII fusion
   H2O [cytoplasm] + GTP [cytoplasm] + YNL142W_M8_COP_coated [cytoplasm] -> H+ [cytoplasm] + phosphate [cytoplasm] + GDP [cytoplasm] + YNL142W_M8 [Golgi]

7059. YNL142W M8 GNG G4 mature LDSV Arf1p Sec3p Sec5p Sec6p Sec8p Sec10p Sec15p Exo70p Exo84p Sec4p Chc1p Clc1p
   H2O [cytoplasm] + GTP [cytoplasm] + YNL142W_M8_GNG_G4_mature [Golgi] -> H+ [cytoplasm] + phosphate [cytoplasm] + GDP [cytoplasm] + YNL142W_folding [cell envelope]

7060. r_1115_3_fwd_complex_formation
   3 YNL142W_folding [cell envelope] -> r_1115_3_fwd_complex [cytoplasm]

7061. r_1115_3_rvs_complex_formation
   3 YNL142W_folding [cell envelope] -> r_1115_3_rvs_complex [cytoplasm]

7062. Importing YNL169C into m
   YNL169C_peptide [cytoplasm] -> YNL169C_peptide [mitochondrion]

7063. export YNL169C subunit from m
   YNL169C_subunit [mitochondrion] -> YNL169C_subunit [cytoplasm]

7064. YNL192W_Post_translation_PSTA_sec_BIP_NEFS_complex
   28 H2O [cytoplasm] + 28 ATP [cytoplasm] + YNL192W_translocate_3 [cytoplasm] -> 28 H+ [cytoplasm] + 28 phosphate [cytoplasm] + 28 ADP [cytoplasm] + YNL192W [endoplasmic reticulum]

7065. YNL192W_Survaliancecplx formation of misfoled protein_Yos9p_Hrd1p_Hrd3p
   8 Ubiquitin_for_Transfer [cytoplasm] + YNL192W_misf_G5 [endoplasmic reticulum] -> 8 Ubiquitin [cytoplasm] + YNL192W_misf_G6 [cytoplasm]

7066. YNL192W_COPII_common_ERGLA_Sec12p_Sar1p_Sec23p_Sec24p_Erv29p COPII formation
   YNL192W_COP_coated [endoplasmic reticulum] -> YNL192W_COP_coated [cytoplasm]

7067. YNL192W_COPII_common_ERGLA_Ypt1p_Uso1p_bug1p_Bet3p_Bet5p_Trs20p_Trs23p_Trs31p_Trs33p COPII fusion
   H2O [cytoplasm] + GTP [cytoplasm] + YNL192W_COP_coated [cytoplasm] -> H+ [cytoplasm] + phosphate [cytoplasm] + GDP [cytoplasm] + YNL192W [Golgi]

7068. YNL192W mature LDSV Arf1p Sec3p Sec5p Sec6p Sec8p Sec10p Sec15p Exo70p Exo84p Sec4p Chc1p Clc1p
   H2O [cytoplasm] + GTP [cytoplasm] + YNL192W_mature [Golgi] -> H+ [cytoplasm] + phosphate [cytoplasm] + GDP [cytoplasm] + YNL192W_folding [cell envelope]

7069. r_0272_3_complex_formation
   YNL192W_folding [cell envelope] -> r_0272_3_complex [cytoplasm]

7070. Importing YNL202W into p
   YNL202W_peptide [cytoplasm] -> YNL202W_peptide [peroxisome]

7071. export YNL202W subunit from p
   YNL202W_subunit [peroxisome] -> YNL202W_subunit [cytoplasm]

7072. YNL219C Signal peptidase
   H2O [cytoplasm] + YNL219C_translocate_3 [cytoplasm] -> YNL219C [endoplasmic reticulum] + YNL219C_sp [endoplasmic reticulum]

7073. YNL219C_export sp to cytosol
   YNL219C_sp [endoplasmic reticulum] -> YNL219C_sp [cytoplasm]

7074. YNL219C_ERADM_sec_Sbh1p_Sss1p_Ssh1p_Cdc48p_Ubx2p_Ufd1p_Npl4p_complex
   8 Ubiquitin_for_Transfer [cytoplasm] + YNL219C_misf_G5 [endoplasmic reticulum] -> 8 Ubiquitin [cytoplasm] + YNL219C_misf_G6 [cytoplasm]

7075. YNL219C_COPII_common_ERGLA_Sec12p_Sar1p_Sec23p_Sec24p_Erv29p COPII formation
   YNL219C_COP_coated [endoplasmic reticulum] -> YNL219C_COP_coated [cytoplasm]

7076. YNL219C_COPII_common_ERGLA_Ypt1p_Uso1p_bug1p_Bet3p_Bet5p_Trs20p_Trs23p_Trs31p_Trs33p COPII fusion
   H2O [cytoplasm] + GTP [cytoplasm] + YNL219C_COP_coated [cytoplasm] -> H+ [cytoplasm] + phosphate [cytoplasm] + GDP [cytoplasm] + YNL219C [Golgi]

7077. YNL219C mature GLER COPI formation Arf1p Gea1p Gea2p Rer1p Erd2p Cop1p Sec26p Sec27p Sec21p Ret2p Sec28p Ret3p
   2 H2O [cytoplasm] + 2 GTP [cytoplasm] + YNL219C_mature [Golgi] -> 2 H+ [cytoplasm] + 2 phosphate [cytoplasm] + 2 GDP [cytoplasm] + YNL219C_mature_COPI_G1 [cytoplasm]

7078. YNL219C mature GLER COPI uncoating and fission Rer1p Ret2p Cop1p Sec27p Sec21p Bet1p
   YNL219C_mature_COPI_G1 [cytoplasm] -> YNL219C_mature [endoplasmic reticulum]

7079. YNL219C_mature_GLER3_final demand
   YNL219C_mature [endoplasmic reticulum] -> YNL219C_folding [endoplasmic reticulum membrane]

7080. r_4313_fwd_complex_formation
   YNL219C_folding [endoplasmic reticulum membrane] -> r_4313_fwd_complex [cytoplasm]

7081. r_4313_rvs_complex_formation
   YNL219C_folding [endoplasmic reticulum membrane] -> r_4313_rvs_complex [cytoplasm]

7082. r_4314_fwd_complex_formation
   YNL219C_folding [endoplasmic reticulum membrane] -> r_4314_fwd_complex [cytoplasm]

7083. r_4314_rvs_complex_formation
   YNL219C_folding [endoplasmic reticulum membrane] -> r_4314_rvs_complex [cytoplasm]

7084. r_4683_fwd_complex_formation
   YNL219C_folding [endoplasmic reticulum membrane] -> r_4683_fwd_complex [cytoplasm]

7085. r_4683_rvs_complex_formation
   YNL219C_folding [endoplasmic reticulum membrane] -> r_4683_rvs_complex [cytoplasm]

7086. r_4685_fwd_complex_formation
   YNL219C_folding [endoplasmic reticulum membrane] -> r_4685_fwd_complex [cytoplasm]

7087. r_4685_rvs_complex_formation
   YNL219C_folding [endoplasmic reticulum membrane] -> r_4685_rvs_complex [cytoplasm]

7088. Importing YNL256W into m
   YNL256W_peptide [cytoplasm] -> YNL256W_peptide [mitochondrion]

7089. export YNL256W subunit from m
   YNL256W_subunit [mitochondrion] -> YNL256W_subunit [cytoplasm]

7090. Importing YNL267W into n
   YNL267W_peptide [cytoplasm] -> YNL267W_peptide [nucleus]

7091. export YNL267W subunit from n
   YNL267W_subunit [nucleus] -> YNL267W_subunit [cytoplasm]

7092. YNL268W_Post_translation_PSTA_sec_BIP_NEFS_complex
   15 H2O [cytoplasm] + 15 ATP [cytoplasm] + YNL268W_translocate_3 [cytoplasm] -> 15 H+ [cytoplasm] + 15 phosphate [cytoplasm] + 15 ADP [cytoplasm] + YNL268W [endoplasmic reticulum]

7093. YNL268W_Survaliancecplx formation of misfoled protein_Yos9p_Hrd1p_Hrd3p
   8 Ubiquitin_for_Transfer [cytoplasm] + YNL268W_misf_G5 [endoplasmic reticulum] -> 8 Ubiquitin [cytoplasm] + YNL268W_misf_G6 [cytoplasm]

7094. YNL268W_COPII_common_ERGLA_Sec12p_Sar1p_Sec23p_Sec24p_Erv29p COPII formation
   YNL268W_COP_coated [endoplasmic reticulum] -> YNL268W_COP_coated [cytoplasm]

7095. YNL268W_COPII_common_ERGLA_Ypt1p_Uso1p_bug1p_Bet3p_Bet5p_Trs20p_Trs23p_Trs31p_Trs33p COPII fusion
   H2O [cytoplasm] + GTP [cytoplasm] + YNL268W_COP_coated [cytoplasm] -> H+ [cytoplasm] + phosphate [cytoplasm] + GDP [cytoplasm] + YNL268W [Golgi]

7096. YNL268W mature LDSV Arf1p Sec3p Sec5p Sec6p Sec8p Sec10p Sec15p Exo70p Exo84p Sec4p Chc1p Clc1p
   H2O [cytoplasm] + GTP [cytoplasm] + YNL268W_mature [Golgi] -> H+ [cytoplasm] + phosphate [cytoplasm] + GDP [cytoplasm] + YNL268W_folding [cell envelope]

7097. r_1213_2_fwd_complex_formation
   YNL268W_folding [cell envelope] -> r_1213_2_fwd_complex [cytoplasm]

7098. r_1213_2_rvs_complex_formation
   YNL268W_folding [cell envelope] -> r_1213_2_rvs_complex [cytoplasm]

7099. YNL270C_Post_translation_PSTA_sec_BIP_NEFS_complex
   14 H2O [cytoplasm] + 14 ATP [cytoplasm] + YNL270C_translocate_3 [cytoplasm] -> 14 H+ [cytoplasm] + 14 phosphate [cytoplasm] + 14 ADP [cytoplasm] + YNL270C [endoplasmic reticulum]

7100. YNL270C_Survaliancecplx formation of misfoled protein_Yos9p_Hrd1p_Hrd3p
   8 Ubiquitin_for_Transfer [cytoplasm] + YNL270C_misf_G5 [endoplasmic reticulum] -> 8 Ubiquitin [cytoplasm] + YNL270C_misf_G6 [cytoplasm]

7101. YNL270C_COPII_common_ERGLA_Sec12p_Sar1p_Sec23p_Sec24p_Erv29p COPII formation
   YNL270C_COP_coated [endoplasmic reticulum] -> YNL270C_COP_coated [cytoplasm]

7102. YNL270C_COPII_common_ERGLA_Ypt1p_Uso1p_bug1p_Bet3p_Bet5p_Trs20p_Trs23p_Trs31p_Trs33p COPII fusion
   H2O [cytoplasm] + GTP [cytoplasm] + YNL270C_COP_coated [cytoplasm] -> H+ [cytoplasm] + phosphate [cytoplasm] + GDP [cytoplasm] + YNL270C [Golgi]

7103. YNL270C mature LDSV Arf1p Sec3p Sec5p Sec6p Sec8p Sec10p Sec15p Exo70p Exo84p Sec4p Chc1p Clc1p
   H2O [cytoplasm] + GTP [cytoplasm] + YNL270C_mature [Golgi] -> H+ [cytoplasm] + phosphate [cytoplasm] + GDP [cytoplasm] + YNL270C_folding [cell envelope]

7104. r_1184_3_fwd_complex_formation
   YNL270C_folding [cell envelope] -> r_1184_3_fwd_complex [cytoplasm]

7105. r_1184_3_rvs_complex_formation
   YNL270C_folding [cell envelope] -> r_1184_3_rvs_complex [cytoplasm]

7106. YNL275W_Post_translation_PSTA_sec_BIP_NEFS_complex
   14 H2O [cytoplasm] + 14 ATP [cytoplasm] + YNL275W_translocate_3 [cytoplasm] -> 14 H+ [cytoplasm] + 14 phosphate [cytoplasm] + 14 ADP [cytoplasm] + YNL275W [endoplasmic reticulum]

7107. YNL275W_Survaliancecplx formation of misfoled protein_Yos9p_Hrd1p_Hrd3p
   8 Ubiquitin_for_Transfer [cytoplasm] + YNL275W_misf_G5 [endoplasmic reticulum] -> 8 Ubiquitin [cytoplasm] + YNL275W_misf_G6 [cytoplasm]

7108. YNL275W_COPII_common_ERGLA_Sec12p_Sar1p_Sec23p_Sec24p_Erv29p COPII formation
   YNL275W_COP_coated [endoplasmic reticulum] -> YNL275W_COP_coated [cytoplasm]

7109. YNL275W_COPII_common_ERGLA_Ypt1p_Uso1p_bug1p_Bet3p_Bet5p_Trs20p_Trs23p_Trs31p_Trs33p COPII fusion
   H2O [cytoplasm] + GTP [cytoplasm] + YNL275W_COP_coated [cytoplasm] -> H+ [cytoplasm] + phosphate [cytoplasm] + GDP [cytoplasm] + YNL275W [Golgi]

7110. YNL275W mature LDSV Arf1p Sec3p Sec5p Sec6p Sec8p Sec10p Sec15p Exo70p Exo84p Sec4p Chc1p Clc1p
   H2O [cytoplasm] + GTP [cytoplasm] + YNL275W_mature [Golgi] -> H+ [cytoplasm] + phosphate [cytoplasm] + GDP [cytoplasm] + YNL275W_folding [cell envelope]

7111. r_4588_fwd_complex_formation
   YNL275W_folding [cell envelope] -> r_4588_fwd_complex [cytoplasm]

7112. r_4588_rvs_complex_formation
   YNL275W_folding [cell envelope] -> r_4588_rvs_complex [cytoplasm]

7113. YNL280C_Post_translation_PSTA_sec_BIP_NEFS_complex
   11 H2O [cytoplasm] + 11 ATP [cytoplasm] + YNL280C_translocate_3 [cytoplasm] -> 11 H+ [cytoplasm] + 11 phosphate [cytoplasm] + 11 ADP [cytoplasm] + YNL280C [endoplasmic reticulum]

7114. YNL280C_ERADM_sec_Sbh1p_Sss1p_Ssh1p_Cdc48p_Ubx2p_Ufd1p_Npl4p_complex
   8 Ubiquitin_for_Transfer [cytoplasm] + YNL280C_misf_G5 [endoplasmic reticulum] -> 8 Ubiquitin [cytoplasm] + YNL280C_misf_G6 [cytoplasm]

7115. YNL280C_COPII_common_ERGLA_Sec12p_Sar1p_Sec23p_Sec24p_Erv29p COPII formation
   YNL280C_COP_coated [endoplasmic reticulum] -> YNL280C_COP_coated [cytoplasm]

7116. YNL280C_COPII_common_ERGLA_Ypt1p_Uso1p_bug1p_Bet3p_Bet5p_Trs20p_Trs23p_Trs31p_Trs33p COPII fusion
   H2O [cytoplasm] + GTP [cytoplasm] + YNL280C_COP_coated [cytoplasm] -> H+ [cytoplasm] + phosphate [cytoplasm] + GDP [cytoplasm] + YNL280C [Golgi]

7117. YNL280C mature GLER COPI formation Arf1p Gea1p Gea2p Rer1p Erd2p Cop1p Sec26p Sec27p Sec21p Ret2p Sec28p Ret3p
   2 H2O [cytoplasm] + 2 GTP [cytoplasm] + YNL280C_mature [Golgi] -> 2 H+ [cytoplasm] + 2 phosphate [cytoplasm] + 2 GDP [cytoplasm] + YNL280C_mature_COPI_G1 [cytoplasm]

7118. YNL280C mature GLER COPI uncoating and fission Rer1p Ret2p Cop1p Sec27p Sec21p Bet1p
   YNL280C_mature_COPI_G1 [cytoplasm] -> YNL280C_mature [endoplasmic reticulum]

7119. Importing YNL292W into n
   YNL292W_peptide [cytoplasm] -> YNL292W_peptide [nucleus]

7120. export YNL292W subunit from n
   YNL292W_subunit [nucleus] -> YNL292W_subunit [cytoplasm]

7121. Importing YNL315C into m
   YNL315C_peptide [cytoplasm] -> YNL315C_peptide [mitochondrion]

7122. export YNL315C subunit from m
   YNL315C_subunit [mitochondrion] -> YNL315C_subunit [cytoplasm]

7123. YNL318C_Post_translation_PSTA_sec_BIP_NEFS_complex
   14 H2O [cytoplasm] + 14 ATP [cytoplasm] + YNL318C_translocate_3 [cytoplasm] -> 14 H+ [cytoplasm] + 14 phosphate [cytoplasm] + 14 ADP [cytoplasm] + YNL318C [endoplasmic reticulum]

7124. YNL318C_Survaliancecplx formation of misfoled protein_Yos9p_Hrd1p_Hrd3p
   8 Ubiquitin_for_Transfer [cytoplasm] + YNL318C_misf_G5 [endoplasmic reticulum] -> 8 Ubiquitin [cytoplasm] + YNL318C_misf_G6 [cytoplasm]

7125. YNL318C_COPII_common_ERGLA_Sec12p_Sar1p_Sec23p_Sec24p_Erv29p COPII formation
   YNL318C_COP_coated [endoplasmic reticulum] -> YNL318C_COP_coated [cytoplasm]

7126. YNL318C_COPII_common_ERGLA_Ypt1p_Uso1p_bug1p_Bet3p_Bet5p_Trs20p_Trs23p_Trs31p_Trs33p COPII fusion
   H2O [cytoplasm] + GTP [cytoplasm] + YNL318C_COP_coated [cytoplasm] -> H+ [cytoplasm] + phosphate [cytoplasm] + GDP [cytoplasm] + YNL318C [Golgi]

7127. YNL318C mature LDSV Arf1p Sec3p Sec5p Sec6p Sec8p Sec10p Sec15p Exo70p Exo84p Sec4p Chc1p Clc1p
   H2O [cytoplasm] + GTP [cytoplasm] + YNL318C_mature [Golgi] -> H+ [cytoplasm] + phosphate [cytoplasm] + GDP [cytoplasm] + YNL318C_folding [cell envelope]

7128. r_1135_5_complex_formation
   YNL318C_folding [cell envelope] -> r_1135_5_complex [cytoplasm]

7129. YNL325C_Post_translation_PSTA_sec_BIP_NEFS_complex
   22 H2O [cytoplasm] + 22 ATP [cytoplasm] + YNL325C_translocate_3 [cytoplasm] -> 22 H+ [cytoplasm] + 22 phosphate [cytoplasm] + 22 ADP [cytoplasm] + YNL325C [endoplasmic reticulum]

7130. YNL325C_Survaliancecplx formation of misfoled protein_Yos9p_Hrd1p_Hrd3p
   8 Ubiquitin_for_Transfer [cytoplasm] + YNL325C_misf_G5 [endoplasmic reticulum] -> 8 Ubiquitin [cytoplasm] + YNL325C_misf_G6 [cytoplasm]

7131. YNL325C_COPII_common_ERGLA_Sec12p_Sar1p_Sec23p_Sec24p_Erv29p COPII formation
   YNL325C_COP_coated [endoplasmic reticulum] -> YNL325C_COP_coated [cytoplasm]

7132. YNL325C_COPII_common_ERGLA_Ypt1p_Uso1p_bug1p_Bet3p_Bet5p_Trs20p_Trs23p_Trs31p_Trs33p COPII fusion
   H2O [cytoplasm] + GTP [cytoplasm] + YNL325C_COP_coated [cytoplasm] -> H+ [cytoplasm] + phosphate [cytoplasm] + GDP [cytoplasm] + YNL325C [Golgi]

7133. YNL325C_mature_Direct vacuol transit pathway_Apl6p_Aps3p_Apm3p_Apl5p_Vam3p_Clc1p_Chc1p_Arf1p_Swa2p_Vps1p
   4 H2O [cytoplasm] + 4 GTP [cytoplasm] + YNL325C_mature [Golgi] -> 4 H+ [cytoplasm] + 4 phosphate [cytoplasm] + 4 GDP [cytoplasm] + YNL325C_folding [vacuolar membrane]

7134. Importing YNR001C into m
   YNR001C_peptide [cytoplasm] -> YNR001C_peptide [mitochondrion]

7135. export YNR001C subunit from m
   YNR001C_subunit [mitochondrion] -> YNR001C_subunit [cytoplasm]

7136. YNR008W_Post_translation_PSTA_sec_BIP_NEFS_complex
   17 H2O [cytoplasm] + 17 ATP [cytoplasm] + YNR008W_translocate_3 [cytoplasm] -> 17 H+ [cytoplasm] + 17 phosphate [cytoplasm] + 17 ADP [cytoplasm] + YNR008W [endoplasmic reticulum]

7137. YNR008W_ERADM_sec_Sbh1p_Sss1p_Ssh1p_Cdc48p_Ubx2p_Ufd1p_Npl4p_complex
   8 Ubiquitin_for_Transfer [cytoplasm] + YNR008W_misf_G5 [endoplasmic reticulum] -> 8 Ubiquitin [cytoplasm] + YNR008W_misf_G6 [cytoplasm]

7138. YNR008W_COPII_common_ERGLA_Sec12p_Sar1p_Sec23p_Sec24p_Erv29p COPII formation
   YNR008W_COP_coated [endoplasmic reticulum] -> YNR008W_COP_coated [cytoplasm]

7139. YNR008W_COPII_common_ERGLA_Ypt1p_Uso1p_bug1p_Bet3p_Bet5p_Trs20p_Trs23p_Trs31p_Trs33p COPII fusion
   H2O [cytoplasm] + GTP [cytoplasm] + YNR008W_COP_coated [cytoplasm] -> H+ [cytoplasm] + phosphate [cytoplasm] + GDP [cytoplasm] + YNR008W [Golgi]

7140. YNR008W mature GLER COPI formation Arf1p Gea1p Gea2p Rer1p Erd2p Cop1p Sec26p Sec27p Sec21p Ret2p Sec28p Ret3p
   2 H2O [cytoplasm] + 2 GTP [cytoplasm] + YNR008W_mature [Golgi] -> 2 H+ [cytoplasm] + 2 phosphate [cytoplasm] + 2 GDP [cytoplasm] + YNR008W_mature_COPI_G1 [cytoplasm]

7141. YNR008W mature GLER COPI uncoating and fission Rer1p Ret2p Cop1p Sec27p Sec21p Bet1p
   YNR008W_mature_COPI_G1 [cytoplasm] -> YNR008W_mature [endoplasmic reticulum]

7142. YNR013C_Post_translation_PSTA_sec_BIP_NEFS_complex
   22 H2O [cytoplasm] + 22 ATP [cytoplasm] + YNR013C_translocate_3 [cytoplasm] -> 22 H+ [cytoplasm] + 22 phosphate [cytoplasm] + 22 ADP [cytoplasm] + YNR013C [endoplasmic reticulum]

7143. YNR013C_Survaliancecplx formation of misfoled protein_Yos9p_Hrd1p_Hrd3p
   8 Ubiquitin_for_Transfer [cytoplasm] + YNR013C_misf_G5 [endoplasmic reticulum] -> 8 Ubiquitin [cytoplasm] + YNR013C_misf_G6 [cytoplasm]

7144. YNR013C_COPII_common_ERGLA_Sec12p_Sar1p_Sec23p_Sec24p_Erv29p COPII formation
   YNR013C_COP_coated [endoplasmic reticulum] -> YNR013C_COP_coated [cytoplasm]

7145. YNR013C_COPII_common_ERGLA_Ypt1p_Uso1p_bug1p_Bet3p_Bet5p_Trs20p_Trs23p_Trs31p_Trs33p COPII fusion
   H2O [cytoplasm] + GTP [cytoplasm] + YNR013C_COP_coated [cytoplasm] -> H+ [cytoplasm] + phosphate [cytoplasm] + GDP [cytoplasm] + YNR013C [Golgi]

7146. YNR013C_mature_Direct vacuol transit pathway_Apl6p_Aps3p_Apm3p_Apl5p_Vam3p_Clc1p_Chc1p_Arf1p_Swa2p_Vps1p
   4 H2O [cytoplasm] + 4 GTP [cytoplasm] + YNR013C_mature [Golgi] -> 4 H+ [cytoplasm] + 4 phosphate [cytoplasm] + 4 GDP [cytoplasm] + YNR013C_folding [vacuolar membrane]

7147. r_1244_5_fwd_complex_formation
   YNR013C_folding [vacuolar membrane] -> r_1244_5_fwd_complex [cytoplasm]

7148. r_1244_5_rvs_complex_formation
   YNR013C_folding [vacuolar membrane] -> r_1244_5_rvs_complex [cytoplasm]

7149. r_2008_fwd_complex_formation
   YNR013C_folding [vacuolar membrane] -> r_2008_fwd_complex [cytoplasm]

7150. r_2008_rvs_complex_formation
   YNR013C_folding [vacuolar membrane] -> r_2008_rvs_complex [cytoplasm]

7151. r_3649_fwd_complex_formation
   YNR013C_folding [vacuolar membrane] -> r_3649_fwd_complex [cytoplasm]

7152. r_3649_rvs_complex_formation
   YNR013C_folding [vacuolar membrane] -> r_3649_rvs_complex [cytoplasm]

7153. YNR016C_Post_translation_PSTA_sec_BIP_NEFS_complex
   56 H2O [cytoplasm] + 56 ATP [cytoplasm] + YNR016C_translocate_3 [cytoplasm] -> 56 H+ [cytoplasm] + 56 phosphate [cytoplasm] + 56 ADP [cytoplasm] + YNR016C [endoplasmic reticulum]

7154. YNR016C_Survaliancecplx formation of misfoled protein_Yos9p_Hrd1p_Hrd3p
   8 Ubiquitin_for_Transfer [cytoplasm] + YNR016C_misf_G5 [endoplasmic reticulum] -> 8 Ubiquitin [cytoplasm] + YNR016C_misf_G6 [cytoplasm]

7155. YNR016C_COPII_common_ERGLA_Sec12p_Sar1p_Sec23p_Sec24p_Erv29p COPII formation
   YNR016C_COP_coated [endoplasmic reticulum] -> YNR016C_COP_coated [cytoplasm]

7156. YNR016C_COPII_common_ERGLA_Ypt1p_Uso1p_bug1p_Bet3p_Bet5p_Trs20p_Trs23p_Trs31p_Trs33p COPII fusion
   H2O [cytoplasm] + GTP [cytoplasm] + YNR016C_COP_coated [cytoplasm] -> H+ [cytoplasm] + phosphate [cytoplasm] + GDP [cytoplasm] + YNR016C [Golgi]

7157. YNR016C mature GLER COPI formation Arf1p Gea1p Gea2p Rer1p Erd2p Cop1p Sec26p Sec27p Sec21p Ret2p Sec28p Ret3p
   2 H2O [cytoplasm] + 2 GTP [cytoplasm] + YNR016C_mature [Golgi] -> 2 H+ [cytoplasm] + 2 phosphate [cytoplasm] + 2 GDP [cytoplasm] + YNR016C_mature_COPI_G1 [cytoplasm]

7158. YNR016C mature GLER COPI uncoating and fission Rer1p Ret2p Cop1p Sec27p Sec21p Bet1p
   YNR016C_mature_COPI_G1 [cytoplasm] -> YNR016C_mature [endoplasmic reticulum]

7159. YNR016C_mature_GLER3_final demand
   YNR016C_mature [endoplasmic reticulum] -> YNR016C_folding [endoplasmic reticulum membrane]

7160. r_0109_complex_formation
   2 YNR016C_folding [endoplasmic reticulum membrane] + YDL141W_folding [cytoplasm] -> r_0109_complex [cytoplasm]

7161. YNR019W_Post_translation_PSTA_sec_BIP_NEFS_complex
   16 H2O [cytoplasm] + 16 ATP [cytoplasm] + YNR019W_translocate_3 [cytoplasm] -> 16 H+ [cytoplasm] + 16 phosphate [cytoplasm] + 16 ADP [cytoplasm] + YNR019W [endoplasmic reticulum]

7162. YNR019W_ERADM_sec_Sbh1p_Sss1p_Ssh1p_Cdc48p_Ubx2p_Ufd1p_Npl4p_complex
   8 Ubiquitin_for_Transfer [cytoplasm] + YNR019W_misf_G5 [endoplasmic reticulum] -> 8 Ubiquitin [cytoplasm] + YNR019W_misf_G6 [cytoplasm]

7163. YNR019W_COPII_common_ERGLA_Sec12p_Sar1p_Sec23p_Sec24p_Erv29p COPII formation
   YNR019W_COP_coated [endoplasmic reticulum] -> YNR019W_COP_coated [cytoplasm]

7164. YNR019W_COPII_common_ERGLA_Ypt1p_Uso1p_bug1p_Bet3p_Bet5p_Trs20p_Trs23p_Trs31p_Trs33p COPII fusion
   H2O [cytoplasm] + GTP [cytoplasm] + YNR019W_COP_coated [cytoplasm] -> H+ [cytoplasm] + phosphate [cytoplasm] + GDP [cytoplasm] + YNR019W [Golgi]

7165. YNR019W mature GLER COPI formation Arf1p Gea1p Gea2p Rer1p Erd2p Cop1p Sec26p Sec27p Sec21p Ret2p Sec28p Ret3p
   2 H2O [cytoplasm] + 2 GTP [cytoplasm] + YNR019W_mature [Golgi] -> 2 H+ [cytoplasm] + 2 phosphate [cytoplasm] + 2 GDP [cytoplasm] + YNR019W_mature_COPI_G1 [cytoplasm]

7166. YNR019W mature GLER COPI uncoating and fission Rer1p Ret2p Cop1p Sec27p Sec21p Bet1p
   YNR019W_mature_COPI_G1 [cytoplasm] -> YNR019W_mature [endoplasmic reticulum]

7167. YNR019W_mature_GLER3_final demand
   YNR019W_mature [endoplasmic reticulum] -> YNR019W_folding [endoplasmic reticulum membrane]

7168. r_0127_2_fwd_complex_formation
   YNR019W_folding [endoplasmic reticulum membrane] -> r_0127_2_fwd_complex [cytoplasm]

7169. r_0127_2_rvs_complex_formation
   YNR019W_folding [endoplasmic reticulum membrane] -> r_0127_2_rvs_complex [cytoplasm]

7170. r_0132_2_fwd_complex_formation
   YNR019W_folding [endoplasmic reticulum membrane] -> r_0132_2_fwd_complex [cytoplasm]

7171. r_0132_2_rvs_complex_formation
   YNR019W_folding [endoplasmic reticulum membrane] -> r_0132_2_rvs_complex [cytoplasm]

7172. r_2368_2_complex_formation
   YNR019W_folding [endoplasmic reticulum membrane] -> r_2368_2_complex [cytoplasm]

7173. r_2369_2_complex_formation
   YNR019W_folding [endoplasmic reticulum membrane] -> r_2369_2_complex [cytoplasm]

7174. r_2370_2_complex_formation
   YNR019W_folding [endoplasmic reticulum membrane] -> r_2370_2_complex [cytoplasm]

7175. r_2371_2_complex_formation
   YNR019W_folding [endoplasmic reticulum membrane] -> r_2371_2_complex [cytoplasm]

7176. r_2372_2_complex_formation
   YNR019W_folding [endoplasmic reticulum membrane] -> r_2372_2_complex [cytoplasm]

7177. r_2373_2_complex_formation
   YNR019W_folding [endoplasmic reticulum membrane] -> r_2373_2_complex [cytoplasm]

7178. r_2374_2_complex_formation
   YNR019W_folding [endoplasmic reticulum membrane] -> r_2374_2_complex [cytoplasm]

7179. r_2375_2_complex_formation
   YNR019W_folding [endoplasmic reticulum membrane] -> r_2375_2_complex [cytoplasm]

7180. r_2376_2_complex_formation
   YNR019W_folding [endoplasmic reticulum membrane] -> r_2376_2_complex [cytoplasm]

7181. r_2377_2_complex_formation
   YNR019W_folding [endoplasmic reticulum membrane] -> r_2377_2_complex [cytoplasm]

7182. r_2378_2_complex_formation
   YNR019W_folding [endoplasmic reticulum membrane] -> r_2378_2_complex [cytoplasm]

7183. r_2379_2_complex_formation
   YNR019W_folding [endoplasmic reticulum membrane] -> r_2379_2_complex [cytoplasm]

7184. r_2380_2_complex_formation
   YNR019W_folding [endoplasmic reticulum membrane] -> r_2380_2_complex [cytoplasm]

7185. r_2381_2_complex_formation
   YNR019W_folding [endoplasmic reticulum membrane] -> r_2381_2_complex [cytoplasm]

7186. r_2382_2_complex_formation
   YNR019W_folding [endoplasmic reticulum membrane] -> r_2382_2_complex [cytoplasm]

7187. r_2383_2_complex_formation
   YNR019W_folding [endoplasmic reticulum membrane] -> r_2383_2_complex [cytoplasm]

7188. r_2384_2_complex_formation
   YNR019W_folding [endoplasmic reticulum membrane] -> r_2384_2_complex [cytoplasm]

7189. r_2385_2_complex_formation
   YNR019W_folding [endoplasmic reticulum membrane] -> r_2385_2_complex [cytoplasm]

7190. r_2386_2_complex_formation
   YNR019W_folding [endoplasmic reticulum membrane] -> r_2386_2_complex [cytoplasm]

7191. r_2387_2_complex_formation
   YNR019W_folding [endoplasmic reticulum membrane] -> r_2387_2_complex [cytoplasm]

7192. r_2388_2_complex_formation
   YNR019W_folding [endoplasmic reticulum membrane] -> r_2388_2_complex [cytoplasm]

7193. r_2389_2_complex_formation
   YNR019W_folding [endoplasmic reticulum membrane] -> r_2389_2_complex [cytoplasm]

7194. r_2390_2_complex_formation
   YNR019W_folding [endoplasmic reticulum membrane] -> r_2390_2_complex [cytoplasm]

7195. r_2391_2_complex_formation
   YNR019W_folding [endoplasmic reticulum membrane] -> r_2391_2_complex [cytoplasm]

7196. r_2392_2_complex_formation
   YNR019W_folding [endoplasmic reticulum membrane] -> r_2392_2_complex [cytoplasm]

7197. r_2393_2_complex_formation
   YNR019W_folding [endoplasmic reticulum membrane] -> r_2393_2_complex [cytoplasm]

7198. r_2394_2_complex_formation
   YNR019W_folding [endoplasmic reticulum membrane] -> r_2394_2_complex [cytoplasm]

7199. r_2395_2_complex_formation
   YNR019W_folding [endoplasmic reticulum membrane] -> r_2395_2_complex [cytoplasm]

7200. r_2396_2_complex_formation
   YNR019W_folding [endoplasmic reticulum membrane] -> r_2396_2_complex [cytoplasm]